Glycine, serine, alanine, and threonine metabolism in Neisseria elongata subsp. glycolytica ATCC 29315
Subsystem of AGORA 1.03 Neisseria elongata subsp. glycolytica ATCC 29315, a genome-scale metabolic model of Neisseria elongata subsp. glycolytica ATCC 29315. It holds 15 reactions and 18 genes.

- L-aspartate(1-) + ATP => 4-Phospho-L-aspartate + ADP in the cytosol. aspartate kinase, irreversible, encoded by 546263.3.peg.2034.
- L-Aspartate 4-semialdehyde + NADP+ + phosphate <=> 4-Phospho-L-aspartate + H+ + NADPH in the cytosol. aspartate-semialdehyde dehydrogenase (EC 1.2.1.11), encoded by 546263.3.peg.1945.
- Choline + NAD+ => betaine aldehyde + H+ + NADH in the cytosol. choline dehydrogenase (EC 1.1.1, 1.1.1.1), encoded by g.2182.peg.822 or g.2182.peg.1110.
- S-Aminomethyldihydrolipoylprotein + 5,6,7,8-Tetrahydrofolate => Dihydrolipolprotein + 5,10-Methylenetetrahydrofolate + Ammonium in the cytosol. glycine cleavage complex (EC 2.1.2.10), encoded by (g.2182.peg.1000 and unknown gene) or g.2182.peg.776.
- Dihydrolipolprotein + NAD+ => H+ + Lipoylprotein + NADH in the cytosol. glycine-cleavage complex (EC 1.8.1.4), encoded by g.2182.peg.46 or (unknown gene and g.2182.peg.1000) or (g.2182.peg.1000 and unknown genes.
- L-serine + 5,6,7,8-Tetrahydrofolate <=> Glycine + H2O + 5,10-Methylenetetrahydrofolate in the cytosol. Glycine Hydroxymethyltransferase, Reversible (EC 2.1.2.1), encoded by 546263.3.peg.2148.
- H+ + 3-hydroxypyruvate + NADH <=> D-glycerate + NAD+ in the cytosol. glycerate dehydrogenase, encoded by g.2182.peg.353.
- L-homoserine + NAD+ <=> L-Aspartate 4-semialdehyde + H+ + NADH in the cytosol. homoserine dehydrogenase (NADH), encoded by 546263.3.peg.2252 or 546263.3.peg.2253.
- L-homoserine + NADP+ <=> L-Aspartate 4-semialdehyde + H+ + NADPH in the cytosol. homoserine dehydrogenase (NADPH) (EC 1.1.1.3), encoded by 546263.3.peg.2252 or 546263.3.peg.2253.
- ATP + L-homoserine => ADP + H+ + O-phosphonato-L-homoserine(2-) in the cytosol. homoserine kinase (EC 2.7.1.39), encoded by 546263.3.peg.1531 or 546263.3.peg.1532.
- H2O + O-phosphonato-L-homoserine(2-) => phosphate + L-threonine in the cytosol. Threonine Synthase (EC 4.2.3.1), encoded by 546263.3.peg.2420.
- L-threonine => 2-Oxobutanoate + Ammonium in the cytosol. L-Threonine Deaminase (EC 4.3.1.19), encoded by 546263.3.peg.2481.
- 3-Phospho-D-glycerate + NAD+ <=> 3-phosphonatooxypyruvate(3-) + H+ + NADH in the cytosol. 3-Phospho-D-glycerateNAD+ 2-oxidoreductase, no gene assigned.
- 3-phosphonatooxypyruvate(3-) + L-glutamate(1-) => 2-Oxoglutarate + O-Phospho-L-serine in the cytosol. Phosphoserine Transaminase (EC 2.6.1.52), encoded by 546263.3.peg.2014.
- H2O + O-Phospho-L-serine => phosphate + L-serine in the cytosol. Phosphoserine Phosphatase (L-Serine) (EC 3.1.3.3), encoded by 546263.3.peg.1393 or 546263.3.peg.2493.